# Protein export - Corynebacterium urealyticum DSM 7109
KEGG pathway cur03060
Organism: Corynebacterium urealyticum DSM 7109 (Prokaryotes > Bacteria > Actinomycetota > Corynebacterium)
Projected from a reference pathway through KEGG orthologs, so not all of it need apply to this organism.
Class: Genetic Information Processing > Folding, sorting and degradation

Genes
  secA1 (cu0485): preprotein translocase SecA1 subunit [K03070; EC 7.4.2.8]
  cu1074: preprotein translocase SecA2 subunit [K03070; EC 7.4.2.8]
  cu0938: protein-export membrane protein SecD [K03072]
  cu0272: preprotein translocase SecE subunit [K03073]
  cu0939: protein-export membrane protein SecF [K03074]
  cu0994: protein-export membrane protein SecG [K03075]
  cu0354: preprotein translocase SecY subunit [K03076]
  cu0810: unnamed protein product [K03100; EC 3.4.21.89]
  cu1191: unnamed protein product [K03101; EC 3.4.23.36]
  cu0796: signal recognition particle protein [K03106; EC 3.6.5.4]
  cu0794: signal recognition particle receptor [K03110]
  cu1045: Sec-independent protein translocase protein tatA/E homolog. [K03116]
  tatB (cu0673): Sec-independent protein translocase protein [K03117]
  tatC (cu1046): Sec-independant protein translocase protein [K03118]
  cu0937: preprotein translocase SecN subunit [K03210]
  cu0114: putative preprotein translocase subunit [K03217]
  cu2024: preprotein translocase YidC subunit [K03217]
